Path2Models BMID000000140509: Tyrosine metabolism
Organism: Pedobacter saltans (strain ATCC 51119 / DSM 12145 / JCM 21818 / LMG 10337 / NBRC 100064 / NCIMB 13643)
8 reactions and 8 genes.
The model assigns no subsystems; reactions are grouped by the KEGG pathway of their KEGG reaction, so a group may be only a fragment of its pathway. Arrows are two-way because the pipeline did not curate directions.

reaction | equation | compartment | EC | gene rule | PMID
MNXR4910_i: Succinate-semialdehyde:NADP+ oxidoreductase | 2 H(+) + succinate(2-) + NADPH ⇌ 4-oxobutanoate + H2O + NADP(+) | intracellular | 1.2.1.16, 1.2.1.79 | Pedsa_0786 | -
MNXR4909_i: Succinate-semialdehyde:NAD+ oxidoreductase | 2 H(+) + NADH(2-) + succinate(2-) ⇌ 4-oxobutanoate + H2O + NAD(+) | intracellular | 1.2.1.16, 1.2.1.24 | Pedsa_0786 | -
MNXR15629_i: 4-Hydroxyphenylethanol:NAD+ oxidoreductase | H(+) + NADH(2-) + (4-hydroxyphenyl)acetaldehyde ⇌ 2-(4-hydroxyphenyl)ethanol + NAD(+) | intracellular | 1.1.1.1, 1.1.1.90 | MetaCyc_GHB2_3603_MONOMER or MetaCyc_GHB2_3835_MONOMER | -
MNXR111_i: 3,4-dihydroxyphenylethyleneglycol:NAD+ oxidoreductase | 3,4-dihydroxyphenylethyleneglycol + NAD(+) ⇌ H(+) + NADH(2-) + 3,4-dihydroxymandelaldehyde | intracellular | 1.1.1.1 | MetaCyc_GHB2_3603_MONOMER or MetaCyc_GHB2_3835_MONOMER | -
MNXR32524_i: L-tyrosine:2-oxoglutarate aminotransferase | 2-oxoglutarate + L-tyrosine zwitterion ⇌ 3-(4-hydroxyphenyl)pyruvate + L-glutamate | intracellular | 2.6.1.1, 2.6.1.5, 2.6.1.57, 2.6.1.9 | Pedsa_0759 or Pedsa_3198 or Pedsa_R0032 or Pedsa_1715 | -
MNXR14134_i: L-Tyrosine:oxygen oxidoreductase (deaminating) | H(+) + H2O + dioxygen + L-tyrosine zwitterion ⇌ H(+) + NH4(+) + 3-(4-hydroxyphenyl)pyruvate + hydrogen peroxide | intracellular | 1.4.3.2 | Pedsa_0759 or Pedsa_1715 or Pedsa_3198 or Pedsa_R0032 | -
MNXR18726_i: L-tyrosine:pyruvate aminotransferase | pyruvate + L-tyrosine zwitterion ⇌ 3-(4-hydroxyphenyl)pyruvate + L-alanine zwitterion | intracellular | 2.6.1.58 | Pedsa_0759 or Pedsa_1715 or Pedsa_3198 or Pedsa_R0032 | -
MNXR2339_i: 4-fumarylacetoacetate fumarylhydrolase | H2O + 4-fumarylacetoacetate(2-) ⇌ H(+) + acetoacetate + fumarate(2-) | intracellular | 3.7.1.2 | MetaCyc_GHB2_2040_MONOMER | -